Fructose and mannose metabolism in Streptococcus agalactiae FSL S3 603
Subsystem of AGORA2 Streptococcus agalactiae FSL S3 603, a genome-scale metabolic model of Streptococcus agalactiae FSL S3 603, version 2.01. It holds 16 reactions and 25 genes.

- ATP + Erythritol <-> ADP + D-Erythritol 4-phosphate in the cytosol. ATP:erythritol 4-phosphotransferase, encoded by SAG0030_RS118385 or glpK.
- beta-D-fructofuranose 2,6-bisphosphate(4-) + H2O -> D-Fructose 6-phosphate + phosphate in the cytosol. Fructose-2, 6-Bisphosphate 2-Phosphatase (EC 3.1.3.46), encoded by SAG0030_RS115280. KEGG R02731; MetaNetX MNXR99466.
- ADP + D-Fructose 6-phosphate <-> AMP + D-Fructose 1,6-bisphosphate + H+ in the cytosol. ADP:D-fructose-6-phosphate 1-phosphotransferase, encoded by SAG0030_RS119755 or WP_000065867.1.
- D-Fructose 6-phosphate + ITP(3-) <-> D-Fructose 1,6-bisphosphate + H+ + IDP(3-) in the cytosol. ITP:D-fructose-6-phosphate 1-phosphotransferase, encoded by SAG0030_RS121980.
- D-Fructose 6-phosphate + phosphate -> Acetyl phosphate + D-Erythrose 4-phosphate + H2O in the cytosol. D-Fructose-6-phosphate D-erythrose-4-phosphate-lyase (EC 4.1.2.22), encoded by SAG0030_RS116470. MetaNetX MNXR84793.
- D-Mannose 6-phosphate <-> D-Fructose 6-phosphate in the cytosol. Mannose-6-Phosphate Isomerase (EC 5.3.1.8), encoded by SAG0030_RS117940 or SAG0030_RS118105 or WP_001294263.1. KEGG R01819; MetaNetX MNXR101382.
- D-Fructose 6-phosphate + UTP -> D-Fructose 1,6-bisphosphate + H+ + UDP in the cytosol. UTP:D-Fructose-6-Phosphate 1-Phosphotransferase, encoded by SAG0030_RS121980. MetaNetX MNXR105312.
- ATP + L-fucose -> ADP + L-Fucose 1-phosphate + H+ in the cytosol. Fucokinase (EC 2.7.1.52), encoded by WP_000640762.1 or SAG0030_RS115210. MetaNetX MNXR99595.
- L-Rhamnulose 1-phosphate <-> Dihydroxyacetone phosphate + (S)-lactaldehyde in the cytosol. Rhamnulose-1-phosphate aldolase (EC 4.1.2.19), encoded by SAG0030_RS116470. MetaNetX MNXR84117.
- D-Fructose 1-phosphate <-> Dihydroxyacetone phosphate + D-Glyceraldehyde in the cytosol. D-Fructose 1-Phosphate D-Glyceraldehyde-3-Phosphate-Lyase (EC 4.1.2.13), encoded by SAG0030_RS114265. Rhea 30854; KEGG R02568; MetaNetX MNXR99460.
- ATP + D-Glyceraldehyde -> ADP + Glyceraldehyde 3-phosphate + H+ in the cytosol. Triokinase (EC 2.7.1.28), encoded by SAG0030_RS112995 or SAG0030_RS119165 or SAG0030_RS113950 or WP_000869900.1 or SAG0030_RS120595. KEGG R01059; MetaNetX MNXR104940.
- H2O + NAD+ + Salicylaldehyde <-> 2 H+ + NADH + Salicylic acid, o-Hydroxybenzoic acid in the cytosol. salicylaldehyde:NAD+ oxidoreductase, encoded by SAG0030_RS120505 or WP_000542446.1.
- D-glucose <-> D-Fructose in the cytosol. xylose isomerase (EC 5.3.1.5), encoded by QOR44_RS02235 or SAG0030_RS114630. MetaNetX MNXR93649.
- ATP + D-Fructose -> ADP + D-Fructose 6-phosphate + H+ in the cytosol. Hexokinase (D-Fructose:ATP) (EC 2.7.1.1, 2.7.1.4), encoded by SAG0030_RS117935 or scrK. KEGG R00867; MetaNetX MNXR100614.
- ATP + D-Fructose -> ADP + D-Fructose 1-phosphate + H+ in the cytosol. Ketohexokinase (EC 2.7.1.3), encoded by SAG0030_RS120390. Rhea 18148; KEGG R00866; MetaNetX MNXR100936.
- D-Tagatose 6-phosphate + UTP <-> H+ + D-Tagatose 1,6-biphosphate + UDP in the cytosol. UTP:D-Tagatose 6-phosphate 1-phosphotransferase, encoded by SAG0030_RS121980.

Genes: SAG0030_RS119755, WP_000065867.1, SAG0030_RS118385, glpK, SAG0030_RS116470, SAG0030_RS114265, SAG0030_RS115280, WP_000640762.1, SAG0030_RS115210, SAG0030_RS117935, scrK, SAG0030_RS121980, SAG0030_RS120390, SAG0030_RS117940, SAG0030_RS118105, WP_001294263.1, SAG0030_RS120505, WP_000542446.1, SAG0030_RS112995, SAG0030_RS119165, SAG0030_RS113950, WP_000869900.1, SAG0030_RS120595, QOR44_RS02235, SAG0030_RS114630